IAI1 (PaulineGHG/aucomana): ethanol degradation IV
Organism: an organism or community that the file does not name
3 reactions and 4 genes.

1. hydroperoxidase HPII(III) (catalase)
   ethanol + hydrogen peroxide -> 2 H2O + acetaldehyde  (cytosol)
   Genes: (ECIAI1_4151) or (ECIAI1_1792)

2. gamma-Glu-gamma-aminobutyraldehyde dehydrogenase, NAD(P)H-dependent
   acetaldehyde + H2O + NAD+ -> NADH + 2 H+ + acetate  (cytosol)
   Genes: ECIAI1_1325

3. acetyl-CoA synthetase
   coenzyme A + ATP + acetate -> acetyl-CoA + diphosphate + AMP  (cytosol)
   Genes: ECIAI1_4302

Genes: ECIAI1_4302, ECIAI1_4151, ECIAI1_1792, ECIAI1_1325